AGORA2 Citrobacter freundii 4 7 47CFAA: Pentose phosphate pathway
Organism: Citrobacter freundii 4 7 47CFAA
28 reactions and 44 genes.

1. 5-dehydro-D-gluconate reductase (5DGLCNR), EC 1.1.1.69
   5-Dehydro-D-gluconate + proton + Nicotinamide adenine dinucleotide phosphate - reduced <-> D-gluconate + Nicotinamide adenine dinucleotide phosphate  (cytosol)
   Genes: HMPREF9428_RS14505 or WP_003829575.1

2. Gluconate dehydratase (GLCND), EC 4.2.1.39
   D-gluconate -> 2-Dehydro-3-deoxy-D-gluconate + Water  (cytosol)
   Genes: HMPREF9428_RS05525 or WP_003828607.1

3. gluconokinase (GNK), EC 2.7.1.12
   ATP + D-gluconate -> 6-Phospho-D-gluconate + ADP + proton  (cytosol)
   Genes: (gntK [WP_003023475.1] or HMPREF9428_RS17830) or (gntK [WP_003023475.1] or HMPREF9428_RS17830)

4. 6-phosphogluconate dehydratase (EDD), EC 4.2.1.12
   6-Phospho-D-gluconate -> 2-Dehydro-3-deoxy-D-gluconate 6-phosphate + Water  (cytosol)
   Genes: 742730.3.4121_2.peg

5. 2-dehydro-3-deoxy-phosphogluconate aldolase (EDA), EC 4.1.2.14
   2-Dehydro-3-deoxy-D-gluconate 6-phosphate -> Glyceraldehyde 3-phosphate + Pyruvate  (cytosol)

6. 2-Deoxy-D-ribose-5-phosphate acetaldehyde-lyase (DRPAr), EC 4.1.2.4
   2-deoxy-D-ribose 5-phosphate(2-) <-> Acetaldehyde + Glyceraldehyde 3-phosphate  (cytosol)
   Genes: HMPREF9428_RS14080

7. Transaldolase (TALA), EC 2.2.1.2
   Glyceraldehyde 3-phosphate + Sedoheptulose 7-phosphate <-> D-Erythrose 4-phosphate + D-Fructose 6-phosphate  (cytosol)
   Genes: 742730.3.1896_41.peg or 742730.3.21_41.peg or 742730.3.2970_41.peg

8. Sedoheptulose 1,7-bisphosphate D-glyceraldehyde-3-phosphate-lyase (FBA3), EC 4.1.2.13
   Sedoheptulose 1,7-bisphosphate <-> Dihydroxyacetone phosphate + D-Erythrose 4-phosphate  (cytosol)
   Genes: HMPREF9428_RS22730 or HMPREF9428_RS02175

9. Transketolase (TKT2), EC 2.2.1.1
   D-Erythrose 4-phosphate + D-xylulose 5-phosphate(2-) <-> D-Fructose 6-phosphate + Glyceraldehyde 3-phosphate  (cytosol)
   Genes: 742730.3.168_42.peg or 742730.3.2730_44.peg or 742730.3.2731_43.peg or 742730.3.4747_42.peg

10. D-xylulose-5-phosphate:thiamin diphosphate glycolaldehydetransferase (TDPGAT)
   proton + Thiamine diphosphate + D-xylulose 5-phosphate(2-) <-> alpha,beta-Dihydroxyethyl-ThDP + Glyceraldehyde 3-phosphate  (cytosol)
   Genes: WP_003830996.1

11. Transketolase (TKT1), EC 2.2.1.1
   alpha-D-Ribose 5-phosphate + D-xylulose 5-phosphate(2-) <-> Glyceraldehyde 3-phosphate + Sedoheptulose 7-phosphate  (cytosol)
   Genes: 742730.3.168_42.peg or 742730.3.2730_44.peg or 742730.3.2731_43.peg or 742730.3.4747_42.peg

12. ATPSedoheptulose 7-phosphate 1-phosphotransferase (PFK_3), EC 2.7.1.11
   ATP + Sedoheptulose 7-phosphate -> ADP + proton + Sedoheptulose 1,7-bisphosphate  (cytosol)
   Genes: HMPREF9428_RS23290

13. Phosphogluconate Dehydrogenase (GND), EC 1.1.1.351, 1.1.1.44
   6-Phospho-D-gluconate + Nicotinamide adenine dinucleotide phosphate -> Carbon dioxide + Nicotinamide adenine dinucleotide phosphate - reduced + D-ribulose 5-phosphate(2-)  (cytosol)
   Genes: 742730.3.4358_18.peg

14. Ribulose 5-Phosphate 3-Epimerase (RPE), EC 5.1.3.1
   D-ribulose 5-phosphate(2-) <-> D-xylulose 5-phosphate(2-)  (cytosol)
   Genes: rpe [WP_003023561.1] or HMPREF9428_RS17610

15. Ribose-5-Phosphate Isomerase (RPI), EC 5.3.1.6
   alpha-D-Ribose 5-phosphate <-> D-ribulose 5-phosphate(2-)  (cytosol)
   Genes: 742730.3.181_39.peg

16. Deoxyribokinase (DRBK), EC 2.7.1.15
   ATP + 2-deoxy-D-ribose -> 2-deoxy-D-ribose 5-phosphate(2-) + ADP + proton  (cytosol)
   Genes: WP_003826997.1 or WP_003827124.1 or HMPREF9428_RS19520 or HMPREF9428_RS19205 or WP_003825297.1

17. 2-Deoxy-D-Ribose 1-Phosphate 1, 5-Phosphomutase Ec:5.4.2.7 (r0570)
   2-Deoxy-D-ribose 1-phosphate <-> 2-deoxy-D-ribose 5-phosphate(2-)  (cytosol)
   Genes: (deoB [WP_003019037.1] or HMPREF9428_RS14090) or HMPREF9428_RS12730

18. beta-D-Glucose-6-phosphateNADP+ 1-oxoreductase (G6PBDH), EC 1.1.1.49
   beta-D-glucose 6-phosphate + Nicotinamide adenine dinucleotide phosphate <-> 6-phospho-D-glucono-1,5-lactone + proton + Nicotinamide adenine dinucleotide phosphate - reduced  (cytosol)
   Genes: 742730.3.4122_46.peg

19. 6-Phosphogluconolactonase (PGL), EC 3.1.1.31
   6-phospho-D-glucono-1,5-lactone + Water -> 6-Phospho-D-gluconate + proton  (cytosol)
   Genes: 742730.3.2899_32.peg

20. glucose 6-phosphate dehydrogenase (G6PDH2)
   D-Glucose 6-phosphate + Nicotinamide adenine dinucleotide phosphate -> 6-phospho-D-glucono-1,5-lactone + proton + Nicotinamide adenine dinucleotide phosphate - reduced  (cytosol)
   Genes: 742730.3.4122_46.peg

21. Glucose dehydrogenase (ubiquinone-8 as acceptor), periplasmatic (GLCDepp)
   D-glucose [periplasm] + Water [periplasm] + Ubiquinone-8 [cytosol] -> D-gluconate [periplasm] + proton [periplasm] + Ubiquinol-8 [cytosol]

22. ATP:Sedoheptulose 1-Phosphotransferase (HMR_9800), EC 2.7.1.3
   Sedoheptulose + ATP <-> Sedoheptulose 1-phosphate + ADP + proton  (cytosol)
   Genes: HMPREF9428_RS19555

23. Phosphopentomutase (PPM), EC 5.4.2.-, 5.4.2.2, 5.4.2.7
   alpha-D-Ribose 1-phosphate <-> alpha-D-Ribose 5-phosphate  (cytosol)
   Genes: (deoB [WP_003019037.1] or HMPREF9428_RS14090) or HMPREF9428_RS12730

24. Phosphoribosylpyrophosphate Synthetase (PRPPS), EC 2.7.6.1
   ATP + alpha-D-Ribose 5-phosphate <-> AMP + proton + 5-Phospho-alpha-D-ribose 1-diphosphate  (cytosol)
   Genes: (WP_001115462.1 or HMPREF9428_RS04500) or WP_003825690.1

25. Ribokinase (RBK), EC 2.7.1.15
   ATP + D-ribose -> ADP + proton + alpha-D-Ribose 5-phosphate  (cytosol)
   Genes: WP_003826997.1 or WP_003827124.1 or HMPREF9428_RS19520 or HMPREF9428_RS19205 or WP_003825297.1

26. D-Ribulokinase (RBK_D), EC 2.7.1.47
   ATP + D-ribulose -> ADP + proton + D-ribulose 5-phosphate(2-)  (cytosol)
   Genes: (WP_003835250.1 or WP_003829588.1 or HMPREF9428_RS14460) or HMPREF9428_RS00265 or (HMPREF9428_RS02145 or WP_003834434.1)

27. L-ribulokinase (L-ribulose) (RBK_L1), EC 2.7.1.16
   ATP + L-Ribulose -> ADP + proton + L-Ribulose 5-phosphate  (cytosol)
   Genes: WP_003835250.1 or WP_003829588.1 or HMPREF9428_RS14460

28. Xylulokinase (XYLK), EC 2.7.1.17
   ATP + D-xylulose -> ADP + proton + D-xylulose 5-phosphate(2-)  (cytosol)
   Genes: HMPREF9428_RS18500